fwgem Ectocarpus sp6 SP: tetrahydrofolate biosynthesis
Organism: Ectocarpus
3 reactions and 7 genes.

1. 5,6,7,8-Tetrahydrofolate:NADP+ oxidoreductase
   a 7,8-dihydrofolate + NADPH + H+ -> a tetrahydrofolate + NADP+  (cytosol)
   Genes: (Ecto_sp6_S_contig11_1430_1) or (Ecto_sp6_S_contig12_2193_1) or (Ecto_sp6_S_contig66_15553_1)

2. 2-Amino-4-hydroxy-6-hydroxymethyl-7,8-dihydropteridine-
   (7,8-dihydropterin-6-yl)methyl diphosphate + 4-aminobenzoate -> 7,8-dihydropteroate + diphosphate  (cytosol)
   Genes: Ecto_sp6_S_contig116_1758_1

3. 7,8-dihydropteroate:L-glutamate ligase (ADP-forming)
   L-glutamate + 7,8-dihydropteroate + ATP -> H+ + 7,8-dihydrofolate monoglutamate + phosphate + ADP  (cytosol)
   Genes: (Ecto_sp6_S_contig31_9530_1) or (Ecto_sp6_S_contig181_5314_1 and Ecto_sp6_S_contig197_5669_1)

Genes: Ecto_sp6_S_contig11_1430_1, Ecto_sp6_S_contig12_2193_1, Ecto_sp6_S_contig66_15553_1, Ecto_sp6_S_contig31_9530_1, Ecto_sp6_S_contig181_5314_1, Ecto_sp6_S_contig197_5669_1, Ecto_sp6_S_contig116_1758_1